Methylglyoxal Metabolism in Gemella sanguinis ATCC 700632
Subsystem of EMBL GEMs Gemella sanguinis ATCC 700632, a genome-scale metabolic model of Gemella sanguinis ATCC 700632. It holds 4 reactions and 3 genes.
The model file names no subsystems; reactions are grouped by the subsystem or pathway that their identifiers have in BiGG, VMH, KEGG or MetaCyc, so a group may be only a fragment of its pathway.

1. Methylglyoxal synthase (MGSA), EC 4.2.3.3
   Dihydroxyacetone phosphate → Methylglyoxal + Phosphate  (cytosol)
   Genes: none (spontaneous)

2. L-Lactaldehyde:NADP+ 1-oxidoreductase (LALDO3), EC 1.2.1.49
   H+ + Methylglyoxal + NADPH → L-Lactaldehyde + NADP+  (cytosol)

3. Lactoylglutathione lyase (LGTHL), EC 4.4.1.5
   Reduced glutathione + Methylglyoxal → (R)-S-Lactoylglutathione  (cytosol)
   Genes: gloA

4. Hydroxyacylglutathione hydrolase (GLYOX), EC 3.1.2.6
   H2O + (R)-S-Lactoylglutathione → Reduced glutathione + H+ + D-Lactate  (cytosol)
   Genes: WP_031551523.1 or ACWOBU_RS06950

Genes: WP_031551523.1, ACWOBU_RS06950, gloA